Primary bile acid biosynthesis in Ruminococcus bicirculans (ex Wegman et al. 2014)
Subsystem of 1160721.7 (emmamglass/ProbioticsAndWomensHealth), a genome-scale metabolic model of Ruminococcus bicirculans (ex Wegman et al. 2014). It holds 4 reactions and 1 gene.
The model file names no subsystems; reactions are grouped by the subsystem or pathway that their identifiers have in BiGG, VMH, KEGG or MetaCyc, so a group may be only a fragment of its pathway.
The model names genes by KEGG entries, such as liv:LIV_2050. These are probably homologs, not this organism's own genes.

1. Glycochenodeoxycholate amidohydrolase, EC 3.5.1.24
   Glycochenodeoxycholate + H2O ⇌ Chenodiol + Glycine  (cytosol)
   Genes: liv:LIV_2050

2. Glycocholate amidohydrolase, EC 3.5.1.24
   Glycocholate + H2O ⇌ Cholate + Glycine  (cytosol)
   Genes: liv:LIV_2050

3. Taurocholate amidohydrolase, EC 3.5.1.24
   Taurocholate + H2O ⇌ Taurine + Cholate  (cytosol)
   Genes: liv:LIV_2050

4. chenodeoxycholoyltaurine amidohydrolase, EC 3.5.1.24, 3.5.1.74
   Taurochenodeoxycholate + H2O ⇌ Taurine + Chenodiol  (cytosol)
   Genes: liv:LIV_2050